model (SysBioChalmers/EnzymeConstrained_humanModels): Fatty acid biosynthesis
Organism: Homo sapiens
57 reactions and 22 genes.

1. HMR_0709, EC 3.1.2.2, 3.1.2.22
   H2O + palmitoyl-CoA => CoA + H+ + palmitate  (peroxisome)
   Genes: ACOT7 or ACOT2 or PPT1 or BAAT or ACOT4 or ACOT1 or ACOT6 or PPT2 or EGFL8
   Evidence: PMID 10092594, 6151837

2. HMR_2172, EC 3.1.2.14, 3.1.2.21
   dodecanoyl-[ACP] + H2O => [ACP] + H+ + lauric acid  (cytosol)
   Genes: OLAH or FASN

3. HMR_2150, EC 2.3.1.85
   [ACP] + acetyl-CoA => acetyl-[ACP] + CoA  (cytosol)
   Genes: FASN
   Evidence: PMID 11750882, 4452359, 6137188, 7567999, 7834997, 8962082

4. Acyl-[Acyl-Carrier-Protein]:Malonyl-[Acyl-Carrier-Protein] C-Acyltransferase (Decarboxylating) Fatty Acid Biosynthesis, EC 2.3.1.85
   acetyl-[ACP] + H+ + malonyl-[ACP] => [ACP] + acetoacetyl-[ACP] + CO2  (cytosol)
   Genes: FASN
   Evidence: PMID 11750882, 4452359, 6137188, 7567999, 7834997, 8962082

5. HMR_2151, EC 2.3.1.85, 2.3.1.39
   [ACP] + malonyl-CoA => CoA + malonyl-[ACP]  (cytosol)
   Genes: MCAT or FASN
   Evidence: PMID 11750882, 12882974, 4452359, 6137188, 7567999, 7834997, 8962082

6. Dodecanoyl-[Acyl-Carrier-Protein]:Malonyl-[Acyl-Carrier-Protein] C-Acyltransferase (Decarboxylating) Fatty Acid Biosynthesis, EC 2.3.1.85
   dodecanoyl-[ACP] + H+ + malonyl-[ACP] => [ACP] + 3-oxotetradecanoyl-[ACP] + CO2  (cytosol)
   Genes: FASN
   Evidence: PMID 11750882, 4452359, 6137188, 7567999, 7834997, 8962082

7. Butyryl-[Acyl-Carrier Protein]:Malonyl-[Acyl-Carrier-Protein] C-Acyltransferase (Decarboxylating) Fatty Acid Biosynthesis, EC 2.3.1.85
   butyryl-[ACP] + H+ + malonyl-[ACP] => [ACP] + 3-oxohexanoyl-[ACP] + CO2  (cytosol)
   Genes: FASN
   Evidence: PMID 11750882, 4452359, 6137188, 7567999, 7834997, 8962082

8. Hexanoyl-[Acyl-Carrier Protein]:Malonyl-[Acyl-Carrier-Protein] C-Acyltransferase (Decarboxylating) Fatty Acid Biosynthesis, EC 2.3.1.85
   H+ + hexanoyl-[ACP] + malonyl-[ACP] => [ACP] + 3-oxooctanoyl-[ACP] + CO2  (cytosol)
   Genes: FASN
   Evidence: PMID 11750882, 4452359, 6137188, 7567999, 7834997, 8962082

9. Octanoyl-[Acyl-Carrier Protein]:Malonyl-[Acyl-Carrier-Protein] C-Acyltransferase (Decarboxylating) Fatty Acid Biosynthesis, EC 2.3.1.85
   H+ + malonyl-[ACP] + octanoyl-[ACP] => [ACP] + 3-oxodecanoyl-[ACP] + CO2  (cytosol)
   Genes: FASN
   Evidence: PMID 11750882, 4452359, 6137188, 7567999, 7834997, 8962082

10. Decanoyl-[Acyl-Carrier Protein]:Malonyl-[Acyl-Carrier-Protein] C-Acyltransferase (Decarboxylating) Fatty Acid Biosynthesis, EC 2.3.1.85
   decanoyl-[ACP] + H+ + malonyl-[ACP] => [ACP] + 3-oxododecanoyl-[ACP] + CO2  (cytosol)
   Genes: FASN
   Evidence: PMID 11750882, 4452359, 6137188, 7567999, 7834997, 8962082

11. Tetradecanoyl-[Acyl-Carrier Protein]:Malonyl-[Acyl-Carrier-Protein] C-Acyltransferase (Decarboxylating) Fatty Acid Biosynthesis, EC 2.3.1.85
   H+ + malonyl-[ACP] + tetradecanoyl-[ACP] => [ACP] + 3-oxohexadecanoyl-[ACP] + CO2  (cytosol)
   Genes: FASN
   Evidence: PMID 11750882, 4452359, 6137188, 7567999, 7834997, 8962082

12. 3-Oxoacyl-Acp Synthase, Mitochondrial Polyunsaturated Fatty Acid Biosynthesis, EC 2.3.1.85
   H+ + hexadecanoyl-[ACP] + malonyl-[ACP] => [ACP] + CO2 + 3-Oxostearoyl-ACP  (cytosol)
   Genes: OXSM
   Evidence: PMID 11750882, 4452359, 6137188, 7567999, 7834997, 8962082

13. Fatty Acid Synthase Polyunsaturated Fatty Acid Biosynthesis, EC 2.3.1.85
   H+ + NADPH + 3-Oxostearoyl-ACP => NADP+ + 3-Hydroxystearoyl-ACP  (cytosol)
   Genes: FASN
   Evidence: PMID 11750882, 4452359, 6137188, 7567999, 7834997, 8962082

14. Fatty Acid Synthase Polyunsaturated Fatty Acid Biosynthesis, EC 2.3.1.85
   3-Hydroxystearoyl-ACP => H2O + (2E)-Octadecenoyl-ACP  (cytosol)
   Genes: FASN
   Evidence: PMID 7567999

15. Fatty Acid Synthase Polyunsaturated Fatty Acid Biosynthesis, EC 2.3.1.85
   H+ + NADPH + (2E)-Octadecenoyl-ACP => NADP+ + Stearoyl-ACP  (cytosol)
   Genes: FASN
   Evidence: PMID 7567999

16. Oleoyl-Acp Hydrolase, EC 2.3.1.85
   H2O + Stearoyl-ACP => [ACP] + stearidonic acid  (cytosol)
   Genes: OLAH
   Evidence: PMID 7567999

17. HMR_2177, EC 3.1.2.14, 2.3.1.85
   H2O + tetradecanoyl-[ACP] => [ACP] + H+ + myristic acid  (cytosol)
   Genes: OLAH or FASN

18. HMR_2182, EC 3.1.2.14, 2.3.1.85
   H2O + hexadecanoyl-[ACP] => [ACP] + H+ + palmitate  (cytosol)
   Genes: OLAH or FASN
   Evidence: PMID 7567999

19. HMR_2248, EC 3.1.2.14, 2.3.1.85
   H2O + tridecanoyl-[ACP] => [ACP] + tridecylic acid  (cytosol)
   Genes: OLAH or FASN

20. HMR_2253, EC 3.1.2.14, 2.3.1.85
   H2O + pentadecanoyl-[ACP] => [ACP] + pentadecylic acid  (cytosol)
   Genes: OLAH or FASN

21. HMR_2258, EC 3.1.2.14, 2.3.1.85
   H2O + heptadecanoyl-[ACP] => [ACP] + margaric acid  (cytosol)
   Genes: OLAH or FASN

22. Palmitoyl Coenzyme A Desaturase (N-C16:0CoA -> N-C16:1CoA), EC 1.14.19.1
   H+ + NADH + O2 + palmitoyl-CoA => 2 H2O + NAD+ + palmitoleoyl-CoA  (cytosol)
   Genes: SCD
   Evidence: PMID 14967823

23. RE3241, EC 2.3.1.16
   H+ + malonyl-CoA + palmitoleoyl-CoA => CO2 + CoA + 3-Oxo-Cis-9-Octadecenoyl Coenzyme A  (cytosol)
   Genes: ELOVL5 or ELOVL4 or ELOVL6 or ELOVL2
   Evidence: PMID 10970790

24. Fatty Acyl Coenzyme A Desaturase (N-C18:2CoA -> N-C18:3CoA), EC 1.14.19.1
   H+ + linolenoyl-CoA + NADH + O2 => (6Z,9Z,12Z,15Z)-octadecatetraenoyl-CoA + 2 H2O + NAD+  (cytosol)
   Genes: FADS2

25. Fatty-Acyl Coenzyme A Elongation (N-C20:4CoA), EC 2.3.1.86
   (6Z,9Z,12Z,15Z)-octadecatetraenoyl-CoA + 5 H+ + malonyl-CoA + 4 NADPH + O2 => (8Z,11Z,14Z,17Z)-eicosatetraenoyl-CoA + CO2 + CoA + 3 H2O + 4 NADP+  (cytosol)
   Genes: ELOVL5 or ELOVL4 or ELOVL6 or ELOVL2
   Evidence: PMID 11138005, 15189125

26. Fatty Acyl Coenzyme A Desaturase (N-C20:4CoA -> N-C20:5CoA), EC 1.14.19.1
   (8Z,11Z,14Z,17Z)-eicosatetraenoyl-CoA + H+ + NADH + O2 => (5Z,8Z,11Z,14Z,17Z)-eicosapentaenoyl-CoA + 2 H2O + NAD+  (cytosol)
   Genes: FADS1

27. Fatty-Acyl Coenzyme A Elongation (N-C20:5CoA), EC 2.3.1.86
   (5Z,8Z,11Z,14Z,17Z)-eicosapentaenoyl-CoA + 5 H+ + malonyl-CoA + 4 NADPH + O2 => (7Z,10Z,13Z,16Z,19Z)-docosapentaenoyl-CoA + CO2 + CoA + 3 H2O + 4 NADP+  (cytosol)
   Genes: ELOVL5 or ELOVL4 or ELOVL6 or ELOVL2
   Evidence: PMID 11138005, 15189125

28. Stearoyl Coenzyme A Desaturase (N-C18:0CoA -> N-C18:1CoA), EC 1.14.19.1
   H+ + NADH + O2 + stearoyl-CoA => 2 H2O + NAD+ + oleoyl-CoA  (cytosol)
   Genes: SCD
   Evidence: PMID 14967823

29. Fatty Acyl Coenzyme A Desaturase (N-C18:1CoA -> N-C18:2CoA), EC 1.14.99.25
   H+ + NADH + O2 + oleoyl-CoA => (6Z,9Z)-octadecadienoyl-CoA + 2 H2O + NAD+  (cytosol)
   Genes: FADS2

30. Stearoyl Coenzyme A Desaturase (N-C18:0CoA -> N-C18:1CoA), EC 1.14.19.1
   H+ + NADH + O2 + stearoyl-CoA => 2 H2O + NAD+ + 11-Octadecenoyl Coenzyme A  (cytosol)
   Genes: SCD
   Evidence: PMID 14967823

31. Fatty Acyl Coenzyme A Desaturase (N-C18:1CoA -> N-C18:2CoA), EC 1.14.19.1
   H+ + NADH + O2 + 11-Octadecenoyl Coenzyme A => (6Z,9Z)-octadecadienoyl-CoA + 2 H2O + NAD+  (cytosol)
   Genes: FADS2

32. Stearoyl Coenzyme A Desaturase (N-C18:0CoA -> N-C18:1CoA), EC 1.14.19.1
   H+ + NADH + O2 + stearoyl-CoA => (2E)-octadecenoyl-CoA + 2 H2O + NAD+  (cytosol)
   Genes: SCD
   Evidence: PMID 14967823

33. Fatty Acyl Coenzyme A Desaturase (N-C18:1CoA -> N-C18:2CoA), EC 1.14.99.25
   (2E)-octadecenoyl-CoA + H+ + NADH + O2 => (6Z,9Z)-octadecadienoyl-CoA + 2 H2O + NAD+  (cytosol)
   Genes: FADS2

34. Fatty Acyl Coenzyme A Desaturase (N-C18:2CoA -> N-C18:3CoA), EC 1.14.99.25
   H+ + linoleoyl-CoA + NADH + O2 => gamma-linolenoyl-CoA + 2 H2O + NAD+  (cytosol)
   Genes: FADS2 or FADS1

35. Fatty-Acyl Coenzyme A Elongation (N-C18:3CoA), EC 2.3.1.86
   gamma-linolenoyl-CoA + 5 H+ + malonyl-CoA + 4 NADPH + O2 => CO2 + CoA + dihomo-gamma-linolenoyl-CoA + 3 H2O + 4 NADP+  (cytosol)
   Genes: ELOVL5 or ELOVL4 or ELOVL6 or ELOVL2
   Evidence: PMID 11138005, 15189125

36. Fatty Acyl Coenzyme A Desaturase (N-C20:3CoA -> N-C20:4CoA), EC 1.14.19.1
   dihomo-gamma-linolenoyl-CoA + H+ + NADH + O2 => arachidonyl-CoA + 2 H2O + NAD+  (cytosol)
   Genes: FADS1

37. Fatty-Acyl Coenzyme A Elongation (N-C20:4CoA), EC 2.3.1.86
   arachidonyl-CoA + 5 H+ + malonyl-CoA + 4 NADPH + O2 => (7Z,10Z,13Z,16Z)-docosatetraenoyl-CoA + CO2 + CoA + 3 H2O + 4 NADP+  (cytosol)
   Genes: ELOVL5 or ELOVL4 or ELOVL6 or ELOVL2
   Evidence: PMID 11138005, 15189125

38. Fatty Acyl Coenzyme A Synthase (N-C8:0CoA), Lumped Reaction, EC 2.3.1.86
   acetyl-CoA + 9 H+ + 3 malonyl-CoA + 6 NADPH => 3 CO2 + 3 CoA + 3 H2O + 6 NADP+ + octanoyl-CoA  (cytosol)
   Genes: FASN
   Evidence: PMID 11756679, 15507492, 2669958

39. (3R)-3-Hydroxytetradecanoyl-[Acyl-Carrier-Protein]:NADP+ Oxidoreductase Fatty Acid Biosynthesis, EC 2.3.1.85
   HMA + NADP+ => 3-oxotetradecanoyl-[ACP] + NADPH  (cytosol)
   Genes: FASN
   Evidence: PMID 11750882, 4452359, 6137188, 7567999, 7834997, 8962082

40. RE0569
   H+ + malonyl-CoA + eicosanoyl-CoA => CO2 + CoA + 3-oxodocosanoyl-CoA  (extracellular)
   Genes: LOXL2
   Evidence: PMID 10479480

41. RE3241, EC 2.3.1.16
   H+ + malonyl-CoA + palmitoleoyl-CoA => CO2 + CoA + 3-Oxo-Cis-9-Octadecenoyl Coenzyme A  (endoplasmic reticulum)
   Genes: ELOVL5 or ELOVL1 or ELOVL6 or ELOVL2
   Evidence: PMID 10970790

42. RE3242, EC 4.2.1.17
   H+ + NADPH + 3-Oxo-Cis-9-Octadecenoyl Coenzyme A <=> NADP+ + 3(S)-Hydroxy-Cis-9-Octadecenoyl Coenzyme A  (endoplasmic reticulum)
   Genes: ELOVL1
   Evidence: PMID 10970790

43. RE3243, EC 4.2.1.17
   3(S)-Hydroxy-Cis-9-Octadecenoyl Coenzyme A <=> H2O + Trans,Cis-2,9-Octadecadienoyl Coenzyme A  (endoplasmic reticulum)
   Genes: ELOVL1
   Evidence: PMID 10970790, 11567032, 2114179

44. RE3244
   H+ + NADPH + Trans,Cis-2,9-Octadecadienoyl Coenzyme A <=> NADP+ + oleoyl-CoA  (endoplasmic reticulum)
   Genes: ELOVL1
   Evidence: PMID 10970790

45. RE3224
   H+ + malonyl-CoA + oleoyl-CoA => CO2 + CoA + 3-oxo-11-cis-eicosenoyl-CoA  (endoplasmic reticulum)
   Genes: ELOVL5 or ELOVL1 or ELOVL6 or ELOVL2
   Evidence: PMID 10970790

46. RE3227
   H+ + NADPH + 3-oxo-11-cis-eicosenoyl-CoA <=> NADP+ + 3(S)-hydroxy-11-cis-eicosenoyl-CoA  (endoplasmic reticulum)
   Genes: ELOVL1
   Evidence: PMID 10970790

47. RE3228
   3(S)-hydroxy-11-cis-eicosenoyl-CoA <=> H2O + trans,cis-2,11-eicosadienoyl-CoA  (endoplasmic reticulum)
   Genes: ELOVL1
   Evidence: PMID 10970790

48. RE3229
   H+ + NADPH + trans,cis-2,11-eicosadienoyl-CoA <=> (11Z)-eicosenoyl-CoA + NADP+  (endoplasmic reticulum)
   Genes: ELOVL1
   Evidence: PMID 10970790

49. RE3225
   (11Z)-eicosenoyl-CoA + H+ + malonyl-CoA => CO2 + CoA + 3-oxo-13cis-docosenoyl-CoA  (endoplasmic reticulum)
   Genes: ELOVL5 or ELOVL1 or ELOVL6 or ELOVL2
   Evidence: PMID 10970790

50. RE3230
   H+ + NADPH + 3-oxo-13cis-docosenoyl-CoA <=> NADP+ + 3(S)-hydroxy-13-cis-docosenoyl-CoA  (endoplasmic reticulum)
   Genes: ELOVL1
   Evidence: PMID 10970790

51. RE3231
   3(S)-hydroxy-13-cis-docosenoyl-CoA <=> H2O + trans,cis-2,13-docosadienoyl-CoA  (endoplasmic reticulum)
   Genes: ELOVL1
   Evidence: PMID 10970790

52. RE3232
   H+ + NADPH + trans,cis-2,13-docosadienoyl-CoA <=> (13Z)-docosenoyl-CoA + NADP+  (endoplasmic reticulum)
   Genes: ELOVL1
   Evidence: PMID 10970790

53. RE3226
   (13Z)-docosenoyl-CoA + H+ + malonyl-CoA => CO2 + CoA + 3-oxo-cis-15-tetracosaenoyl-CoA  (endoplasmic reticulum)
   Genes: ELOVL5 or ELOVL1 or ELOVL6 or ELOVL2
   Evidence: PMID 10970790

54. RE3234, EC 1.1.1.35
   H+ + NADPH + 3-oxo-cis-15-tetracosaenoyl-CoA <=> NADP+ + 3(S)-hydroxy-cis-15-tetracosaenoyl-CoA  (endoplasmic reticulum)
   Genes: ELOVL1
   Evidence: PMID 10970790

55. RE3235, EC 1.1.1.35
   3(S)-hydroxy-cis-15-tetracosaenoyl-CoA <=> H2O + trans,cis-2,15-tetracosadienoyl-CoA  (endoplasmic reticulum)
   Genes: ELOVL1
   Evidence: PMID 10970790

56. RE3236
   H+ + NADPH + trans,cis-2,15-tetracosadienoyl-CoA <=> (15Z)-tetracosenoyl-CoA + NADP+  (endoplasmic reticulum)
   Genes: ELOVL1
   Evidence: PMID 10970790

57. Desaturation of Myristic Acid to 9-Tetradecenoic Acid, EC 1.14.19.1
   H+ + myristoyl-CoA + NADH + O2 => 2 H2O + NAD+ + Tetradecenoyl Coenzyme A (N-C14:1)  (cytosol)
   Genes: FADS2

Genes: ACOT7, ACOT2, PPT1, BAAT, ACOT4, ACOT1, ACOT6, PPT2, EGFL8, FASN, MCAT, OLAH, SCD, FADS2, FADS1, ELOVL5, ELOVL4, ELOVL6, ELOVL2, OXSM, LOXL2, ELOVL1